One subsystem of Faecimonas_intestinavium_corn_gapFilled_adapted (ParkinsonLab/Chicken_microbiome), a genome-scale metabolic model of an organism or community that the file does not name: 4 reactions and 1 gene.

1. Plastoquinol:oxidized-plastocyanin oxidoreductase, EC 7.1.1.6, 1.10.9.1
   Plastoquinol-1 + 2 Oxidized plastocyanin -> 2 H+ + 2 Reduced plastocyanin + Plastoquinone-1  (cytosol)
   Genes: k141_210_20880_22232

2. Plastoquinol:oxidized-plastocyanin oxidoreductase, EC 7.1.1.6, 1.10.9.1
   2 Oxidized plastocyanin + Plastoquinol-9 -> 2 H+ + 2 Reduced plastocyanin + Plastoquinone A  (cytosol)
   Genes: k141_210_20880_22232

3. plastoquinol-plastocyanin reductase, EC 7.1.1.6, 1.10.9.1
   2 H+ [cytosol] + 2 Oxidized-Plastocyanins [cytosol] + (all-E)-2,3-dimethyl-5-(3,7,11,15,19,23,27,31,35-nonamethyl-2,6,10,14,18,22,26,30,34-hexatricontanonaenyl)-1,4-benzenediol [cytosol] -> 4 H+ [extracellular space] + (all-E)-2,3-dimethyl-5-(3,7,11,15,19,23,27,31,35-nonamethyl-2,6,10,14,18,22,26,30,34-hexatricontanonaenyl)-2,5-cyclohexadiene-1-4-dione [cytosol] + 2 Plastocyanin-Reduced [cytosol]
   Genes: k141_210_20880_22232

4. plastoquinol-plastocyanin reductase, EC 7.1.1.6, 1.10.9.1
   2 Oxidized-Plastocyanins + plastoquinol A -> 4 H+ + Plastoquinone A + 2 Plastocyanin-Reduced  (cytosol)
   Genes: k141_210_20880_22232

Subsystem: cyclic electron flow